Prevotella melaninogenica ATCC 25845 (Bhagyasri20/ScRNA_seq): Lipopolysaccharide biosynthesis
Organism: Prevotella melaninogenica ATCC 25845
4 reactions and 3 genes.
The model file names no subsystems; reactions are grouped by the subsystem or pathway that their identifiers have in BiGG, VMH, KEGG or MetaCyc, so a group may be only a fragment of its pathway.

1. 3-deoxy-D-manno-octulosonic acid transferase (CDOSKT)
   CMP-3-deoxy-D-manno-octulosonate + KDO-lipid IV(A) <-> CMP + H+ + KDO(2)-lipid IV(A)  (cytosol)
   Genes: g.2241.peg.1730

2. 3-deoxy-D-manno-octulosonic-acid 8-phosphate synthease, reversible (KDOPSr)
   D-Arabinose 5-phosphate + H2O + Phosphoenolpyruvate <-> 3-Deoxy-D-manno-octulosonate 8-phosphate + phosphate  (cytosol)
   Genes: g.2241.peg.1797

3. Sedoheptulose 7-phosphate isomerase (reversible) (S7PIr)
   Sedoheptulose 7-phosphate <-> D-Glycero-D-manno-heptose 7-phosphate  (cytosol)

4. DTDP-4-dehydrorhamnose reductase, reversible (TDPDRRr)
   DTDP-4-dehydro-6-deoxy-L-mannose(2-) + H+ + NADPH <-> DTDP-L-rhamnose + NADP+  (cytosol)
   Genes: g.2241.peg.2002 or g.2241.peg.2002